draft (petemeng/metagenomics-best-practices): Fatty Acid Metabolism
Organism: an organism or community that the file does not name
19 reactions and 3 genes.
The model file names no subsystems; reactions are grouped by the subsystem or pathway that their identifiers have in BiGG, VMH, KEGG or MetaCyc, so a group may be only a fragment of its pathway.

1. Acyl CoA dehydrogenase  cis tetradec 7 enoyl CoA (ACOAD24f)
   Flavin adenine dinucleotide oxidized + Tetradecenoyl-CoA (n-C14:1CoA) ⇌ Flavin adenine dinucleotide reduced + Trans cis tetradeca 2 7 dienoyl CoA  (cytosol)

2. 3 hydroxyacyl CoA dehydratase  3 hydroxy  7Z  tetradecenyl CoA (ECOAH27)
   S 3 hydroxy 7Z tetradecenyl CoA ⇌ H2O + Trans cis tetradeca 2 7 dienoyl CoA  (cytosol)
   Genes: SGB_021__k141_25422_3

3. Stearoyl CoA desaturase  n C180CoA   n C181CoA (DESAT18), EC 1.14.19.1
   H+ + Nicotinamide adenine dinucleotide phosphate - reduced + O2 + Stearoyl-CoA (n-C18:0CoA) → 2 H2O + Nicotinamide adenine dinucleotide phosphate + Octadecenoyl-CoA (n-C18:1CoA)  (cytosol)

4. 3 hydroxyacyl CoA dehydratase  3 hydroxy  5Z  dodedecenyl CoA (ECOAH28)
   S 3 hydroxy 5Z dodedecenyl CoA ⇌ Trans cis dodedeca 2 5 dienoyl CoA + H2O  (cytosol)
   Genes: SGB_021__k141_25422_3

5. Acyl CoA dehydrogenase  cis dodedec 5 enoyl CoA  C121d5 (ACOAD25f)
   Cis dodedec 5 enoyl CoA + Flavin adenine dinucleotide oxidized + H+ ⇌ Trans cis dodedeca 2 5 dienoyl CoA + Flavin adenine dinucleotide reduced  (cytosol)

6. 3 hydroxyacyl CoA dehydrogenase  3 oxo  7Z  tetradecenyl CoA (HACD22i)
   S 3 hydroxy 7Z tetradecenyl CoA + Nicotinamide adenine dinucleotide → 3 oxo 7Z tetradecenyl CoA + H+ + Nicotinamide adenine dinucleotide - reduced  (cytosol)
   Genes: SGB_021__k141_25422_3

7. Acetyl CoA C acyltransferase  cis dodedec 5 enoyl CoA  C121d5 (KAT22)
   3 oxo 7Z tetradecenyl CoA + Coenzyme A → Acetyl-CoA + Cis dodedec 5 enoyl CoA  (cytosol)

8. Fatty acid synthase  n C80   lumped reaction (FAS80_L), EC 2.3.1.85
   Acetyl-CoA + 8 H+ + 3 Malonyl CoA + 6 Nicotinamide adenine dinucleotide phosphate - reduced → 3 CO2 + 4 Coenzyme A + 2 H2O + 6 Nicotinamide adenine dinucleotide phosphate + Octanoate (n-C8:0)  (cytosol)
   Genes: SGB_021__k141_21026_2 or SGB_021__k141_26572_9

9. Fatty acid synthase  n C100 (FAS100), EC 2.3.1.85
   3 H+ + Malonyl CoA + 2 Nicotinamide adenine dinucleotide phosphate - reduced + Octanoate (n-C8:0) → CO2 + Coenzyme A + Decanoate (n-C10:0) + H2O + 2 Nicotinamide adenine dinucleotide phosphate  (cytosol)
   Genes: SGB_021__k141_21026_2 or SGB_021__k141_26572_9

10. Fatty acid synthase  n C120 (FAS120), EC 2.3.1.85
   Decanoate (n-C10:0) + 3 H+ + Malonyl CoA + 2 Nicotinamide adenine dinucleotide phosphate - reduced → CO2 + Coenzyme A + Dodecanoate (n-C12:0) + H2O + 2 Nicotinamide adenine dinucleotide phosphate  (cytosol)
   Genes: SGB_021__k141_21026_2 or SGB_021__k141_26572_9

11. Fatty acid synthase  n C140 (FAS140), EC 2.3.1.85
   Dodecanoate (n-C12:0) + 3 H+ + Malonyl CoA + 2 Nicotinamide adenine dinucleotide phosphate - reduced → CO2 + Coenzyme A + H2O + 2 Nicotinamide adenine dinucleotide phosphate + Tetradecanoate (n-C14:0)  (cytosol)
   Genes: SGB_021__k141_21026_2 or SGB_021__k141_26572_9

12. Fatty acid oxidation (tetradecanoate) (FAO1)
   ATP + 7 Coenzyme A + 6 Flavin adenine dinucleotide oxidized + 6 H2O + 6 Nicotinamide adenine dinucleotide + Tetradecanoate (n-C14:0) → 7 Acetyl-CoA + AMP + 6 Flavin adenine dinucleotide reduced + 6 H+ + 6 Nicotinamide adenine dinucleotide - reduced + Diphosphate  (cytosol)

13. Fatty acid synthase  n C160 (FAS160), EC 2.3.1.85
   3 H+ + Malonyl CoA + 2 Nicotinamide adenine dinucleotide phosphate - reduced + Tetradecanoate (n-C14:0) → CO2 + Coenzyme A + H2O + Hexadecanoate (n-C16:0) + 2 Nicotinamide adenine dinucleotide phosphate  (cytosol)
   Genes: SGB_021__k141_21026_2 or SGB_021__k141_26572_9

14. Fatty acid synthase  n C180 (FAS180), EC 2.3.1.85
   3 H+ + Hexadecanoate (n-C16:0) + Malonyl CoA + 2 Nicotinamide adenine dinucleotide phosphate - reduced → CO2 + Coenzyme A + H2O + 2 Nicotinamide adenine dinucleotide phosphate + Octadecanoate (n-C18:0)  (cytosol)
   Genes: SGB_021__k141_21026_2 or SGB_021__k141_26572_9

15. Fatty acid synthase  n C181 (FAS181)
   4 H+ + Hexadecanoate (n-C16:0) + Malonyl CoA + 3 Nicotinamide adenine dinucleotide phosphate - reduced + O2 → CO2 + Coenzyme A + 3 H2O + 3 Nicotinamide adenine dinucleotide phosphate + Octadecenoate (n-C18:1)  (cytosol)
   Genes: SGB_021__k141_26572_9

16. Fatty acid synthase  n C161 (FAS161)
   4 H+ + Malonyl CoA + 3 Nicotinamide adenine dinucleotide phosphate - reduced + O2 + Tetradecanoate (n-C14:0) → CO2 + Coenzyme A + 3 H2O + Hexadecenoate (n-C16:1) + 3 Nicotinamide adenine dinucleotide phosphate  (cytosol)
   Genes: SGB_021__k141_26572_9

17. 3 hydroxyacyl CoA dehydrogenase  3 oxo  5Z  dodedecenyl CoA (HACD23i)
   S 3 hydroxy 5Z dodedecenyl CoA + Nicotinamide adenine dinucleotide → 3 oxo 5Z dodedecenyl CoA + H+ + Nicotinamide adenine dinucleotide - reduced  (cytosol)
   Genes: SGB_021__k141_25422_3

18. Acetyl CoA C acyltransferase  cis dec 3 enoyl CoA  C101d3 (KAT23)
   3 oxo 5Z dodedecenyl CoA + Coenzyme A → Acetyl-CoA + 1-decanoyl-CoA  (cytosol)

19. Decenyl coa cis trans isomerization  cis dec 3 enoyl CoA (23CTI1)
   1-decanoyl-CoA → Trans-Dec-2-enoyl-CoA + H+  (cytosol)
   Genes: SGB_021__k141_25422_3